AGORA2 Escherichia coli EC1856: Naphthalene degradation
Organism: Escherichia coli EC1856
5 reactions and 3 genes.

1. salicylate,NADH:oxygen oxidoreductase, EC 1.14.13.1
   4-Hydroxymethylsalicylate + 2 proton + Nicotinamide adenine dinucleotide - reduced + O2 → 4-Hydroxymethylcatechol + Carbon dioxide + Water + Nicotinamide adenine dinucleotide  (cytosol)
   Genes: WP_000170147.1

2. salicylate,NADH:oxygen oxidoreductase, EC 1.14.13.1
   2 proton + m-Cresotic acid + Nicotinamide adenine dinucleotide - reduced + O2 → 4-Methylcatechol + Carbon dioxide + Water + Nicotinamide adenine dinucleotide  (cytosol)
   Genes: WP_000170147.1

3. Spore photoproduct lyase (EC 4.1.99.-)
   2-Methylnaphthalene + Fumarate → Naphthyl-2-methyl-succinic acid  (cytosol)
   Genes: WP_001076997.1

4. Acetyl-CoA:acetoacetyl-CoA transferase, alpha subunit (EC 2.8.3.8), EC 2.8.3.-
   Naphthyl-2-methyl-succinic acid + Succinyl-CoA ⇌ Naphthyl-2-methyl-succinyl-CoA + Succinate  (cytosol)
   Genes: ECEC1856_RS15030 and ECEC1856_RS15030

5. salicylate,NADH:oxygen oxidoreductase, EC 1.14.13.1
   3-Methylsalicylate + 2 proton + Nicotinamide adenine dinucleotide - reduced + O2 → 3-Methylcatechol + Carbon dioxide + Water + Nicotinamide adenine dinucleotide  (cytosol)
   Genes: WP_000170147.1